Cofactor and Prosthetic Group Biosynthesis in Streptomyces coelicolor A3(2)
Subsystem of scoGEM_before_transporter_addition (Sco-GEM), a genome-scale metabolic model of Streptomyces coelicolor A3(2). It holds 169 reactions and 159 genes.
The model file names no subsystems; reactions are grouped by the subsystem or pathway that their identifiers have in BiGG, VMH, KEGG or MetaCyc, so a group may be only a fragment of its pathway.

reaction | equation | compartment | EC | gene rule | PMID
acyl-carrier protein synthase | apoprotein + CoA => acyl carrier protein + H+ + Adenosine 3',5'-bisphosphate | cytoplasm | 2.7.8.7 | SCO4744 | -
4-amino-4-deoxychorismate synthase | chorismate + L-Glutamine <=> 4-amino-4-deoxychorismate + L-Glutamate | cytoplasm | 2.6.1.85 | SCO1547 or SCO3851 | -
4-aminobenzoate synthase | 4-amino-4-deoxychorismate => 4-Aminobenzoate + H+ + Pyruvate | cytoplasm | 4.1.3.38 | SCO1546 | -
dihydropteroate synthase | 4-Aminobenzoate + 6-hydroxymethyl-dihydropterin pyrophosphate => Dihydropteroate + Diphosphate | cytoplasm | 2.5.1.15 | SCO3398 or SCO5141 | -
dihydrofolate synthase | ATP + Dihydropteroate + L-Glutamate => ADP + 7,8-Dihydrofolate + H+ + Phosphate | cytoplasm | 6.3.2.12, 6.3.2.17 | SCO2614 | -
dihydrofolate reductase | 7,8-Dihydrofolate + H+ + NADPH <=> NADP+ + 5,6,7,8-Tetrahydrofolate | cytoplasm | 1.5.1.3 | - | -
3-methyl-2-oxobutanoate hydroxymethyltransferase | 3-Methyl-2-oxobutanoate + H2O + 5,10-Methylenetetrahydrofolate <=> 2-Dehydropantoate + 5,6,7,8-Tetrahydrofolate | cytoplasm | 2.1.2.11 | SCO2256 | -
2-dehydropantoate 2-reductase | 2-Dehydropantoate + H+ + NADPH <=> NADP+ + (R)-Pantoate | cytoplasm | 1.1.1.169 | SCO0462 or SCO6562 | -
pantothenate synthase | beta-Alanine + ATP + (R)-Pantoate => AMP + H+ + (R)-Pantothenate + Diphosphate | cytoplasm | 6.3.2.1 | SCO3383 | -
pantothenate kinase | ATP + (R)-Pantothenate <=> D-4'-Phosphopantothenate + ADP + H+ | cytoplasm | 2.7.1.33 | SCO3380 or SCO4738 | -
phosphopantothenate-cysteine ligase | D-4'-Phosphopantothenate + CTP + L-Cysteine => N-((R)-4-Phosphopantothenoyl)-L-cysteine + CMP + H+ + Diphosphate | cytoplasm | 6.3.2.5 | SCO1477 | -
phosphopantothenoylcysteine decarboxylase | N-((R)-4-Phosphopantothenoyl)-L-cysteine + H+ => CO2 + Pantetheine 4'-phosphate | cytoplasm | 4.1.1.36 | SCO1477 | -
pantetheine-phosphate adenylyltransferase | ATP + H+ + Pantetheine 4'-phosphate <=> Dephospho-CoA + Diphosphate | cytoplasm | 2.7.7.3 | SCO5568 | -
dephospho-CoA kinase | ATP + Dephospho-CoA <=> ADP + CoA + H+ | cytoplasm | 2.7.1.24 | SCO1996 | -
D-alanine transaminase | D-Alanine + Pyridoxal 5'-phosphate <=> Pyridoxamine 5'-phosphate + Pyruvate | cytoplasm | - | SCO1087 or SCO4837 or SCO5470 or SCO5364 | -
pyridoxamine 5'-phosphate oxidase | H2O + O2 + Pyridoxamine 5'-phosphate => Hydrogen peroxide + Ammonium + Pyridoxal 5'-phosphate | cytoplasm | 1.4.3.5 | SCO4387 or SCO4418 | -
alanine transaminase | L-Alanine + Pyridoxal 5'-phosphate => Pyridoxamine 5'-phosphate + Pyruvate | cytoplasm | - | SCO1087 or SCO4837 or SCO5470 or SCO5364 | -
pyridoxamine kinase | ATP + Pyridoxamine <=> ADP + H+ + Pyridoxamine 5'-phosphate | cytoplasm | 2.7.1.35 | - | -
1-deoxy-D-xylulose 5-phosphate synthase | Glyceraldehyde 3-phosphate + H+ + Pyruvate => CO2 + 1-deoxy-D-xylulose 5-phosphate | cytoplasm | 2.2.1.7 | SCO6013 or SCO6768 | -
1-deoxy-D-xylulose reductoisomerase | 1-deoxy-D-xylulose 5-phosphate + H+ + NADPH <=> 2-C-methyl-D-erythritol 4-phosphate + NADP+ | cytoplasm | 1.1.1.267 | SCO5694 | -
2-C-methyl-D-erythritol 4-phosphate cytidylyltransferase | 2-C-methyl-D-erythritol 4-phosphate + CTP + H+ <=> 4-(cytidine 5'-diphospho)-2-C-methyl-D-erythritol + Diphosphate | cytoplasm | 2.7.7.60 | SCO4233 | -
4-(cytidine 5'-diphospho)-2-C-methyl-D-erythritol kinase | 4-(cytidine 5'-diphospho)-2-C-methyl-D-erythritol + ATP <=> 2-phospho-4-(cytidine 5'-diphospho)-2-C-methyl-D-erythritol + ADP + H+ | cytoplasm | 2.7.1.148 | SCO3148 | -
2-C-methyl-D-erythritol 2,4-cyclodiphosphate synthase | 2-phospho-4-(cytidine 5'-diphospho)-2-C-methyl-D-erythritol => 2-C-methyl-D-erythritol 2,4-cyclodiphosphate + CMP | cytoplasm | 4.6.1.12 | SCO4234 | -
2C-methyl-D-erythritol 2,4 cyclodiphosphate dehydratase | 2-C-methyl-D-erythritol 2,4-cyclodiphosphate + NADH => 1-hydroxy-2-methyl-2-(E)-butenyl 4-diphosphate + H2O + NAD+ | cytoplasm | 1.17.4.3 | SCO5696 or SCO6767 | -
1-hydroxy-2-methyl-2-(E)-butenyl 4-diphosphate reductase (dmpp) | 1-hydroxy-2-methyl-2-(E)-butenyl 4-diphosphate + H+ + NADH => Dimethylallyl diphosphate + H2O + NAD+ | cytoplasm | 1.17.7.4 | SCO5058 | -
dimethylallyltranstransferase | Dimethylallyl diphosphate + Isopentenyl diphosphate => Geranyl diphosphate + Diphosphate | cytoplasm | 2.5.1.1 | SCO0185 or SCO0565 or SCO0568 or SCO5250 or SCO6763 | -
geranyltranstransferase | Geranyl diphosphate + Isopentenyl diphosphate => Farnesyl diphosphate + Diphosphate | cytoplasm | 2.5.1.10 | SCO0185 or SCO0565 or SCO0568 or SCO5250 or SCO6763 | -
Heme O synthase | Farnesyl diphosphate + H2O + Protoheme => Heme O + Diphosphate | cytoplasm | 2.5.1.141 | SCO1934 | -
Heme A synthase | H2O + Heme O => 4 H+ + Heme A | cytoplasm | 1.3 | SCO1930 | -
Undecaprenyl diphosphate synthase | Farnesyl diphosphate + 8 Isopentenyl diphosphate => 8 Diphosphate + Undecaprenyl diphosphate | cytoplasm | 2.5.1.31 | SCO2509 | -
isopentenyl-diphosphate D-isomerase | Isopentenyl diphosphate <=> Dimethylallyl diphosphate | cytoplasm | 5.3.3.2 | SCO6750 | -
1-hydroxy-2-methyl-2-(E)-butenyl 4-diphosphate reductase (ipdp) | 1-hydroxy-2-methyl-2-(E)-butenyl 4-diphosphate + H+ + NADH => H2O + Isopentenyl diphosphate + NAD+ | cytoplasm | 1.17.1.2 | SCO5058 | -
thiazole phosphate synthesis | ATP + dehydroglycine + 1-deoxy-D-xylulose 5-phosphate + H+ + [Enzyme]-S-sulfanylcysteine + NADPH => 4-Methyl-5-(2-phosphoethyl)-thiazole + AMP + CO2 + 2 H2O + [Enzyme]-cysteine + NADP+ + Diphosphate | cytoplasm | - | SCO5486 and SCO2108 | -
thiamine-phosphate diphosphorylase | 2-Methyl-4-amino-5-hydroxymethylpyrimidine diphosphate + 4-Methyl-5-(2-phosphoethyl)-thiazole + H+ <=> Diphosphate + Thiamin monophosphate | cytoplasm | 2.5.1.3 | SCO2104 | -
thiamine-phosphate kinase | ATP + Thiamin monophosphate => ADP + Thiamine diphosphate | cytoplasm | 2.7.4.16 | SCO5562 | -
nucleoside triphosphate phosphohydrolase | H2O + Thiamine diphosphate => H+ + Phosphate + Thiamin monophosphate | cytoplasm | 3.6.1.15 | SCO2902 | -
ISC/NIF Cysteine desulfuration | L-Cysteine + [Enzyme]-cysteine => L-Alanine + [Enzyme]-S-sulfanylcysteine | cytoplasm | 2.8.1.7 | SCO1921 or SCO2157 or SCO5486 | -
8-amino-7-oxononanoate synthase | L-Alanine + Pimeloyl-[acyl-carrier protein] => 8-Amino-7-oxononanoate + acyl carrier protein + CO2 | cytoplasm | 2.3.1.47 | SCO1243 | -
adenosylmethionine-8-amino-7-oxononanoate transaminase | 8-Amino-7-oxononanoate + S-Adenosyl-L-methionine <=> S-Adenosyl-4-methylthio-2-oxobutanoate + 7,8-Diaminononanoate | cytoplasm | 2.6.1.62 | SCO1245 | -
dethiobiotin synthase | ATP + CO2 + 7,8-Diaminononanoate <=> ADP + Dethiobiotin + 3 H+ + Phosphate | cytoplasm | 6.3.3.3 | SCO1246 | -
Biotin synthase | [2Fe-2S] iron-sulfur cluster + S-Adenosyl-L-methionine + Dethiobiotin => [2Fe-1S] desulfurated iron-sulfur cluster + Biotin + 5'-Deoxyadenosine + H+ + L-Methionine | cytoplasm | 2.8.1.6 | SCO1244 | -
SUF [2Fe-2S] regeneration | [2Fe-1S] desulfurated iron-sulfur cluster + ATP + H2O + SufBCD scaffold complex + SufSE with bound sulfur => ADP + 5 H+ + Phosphate + SufBCD with bound [2Fe-2S] cluster + SufSE sulfur acceptor complex | cytoplasm | - | SCO1925 and SCO1922 and SCO1924 and SCO1921 | -
SUF [2Fe-2S] Synthesis II | ATP + FADH2 + 2 Fe2+ + H2O + SufBCD with bound [2Fe-2S] cluster + 2 SufSE with bound sulfur => ADP + FAD + 7 H+ + Phosphate + SufBCD with two bound [2Fe-2S] clusters + 2 SufSE sulfur acceptor complex | cytoplasm | - | SCO1925 and SCO1922 and SCO1924 and SCO1921 | -
SUF [4Fe-4S] Reduction | FADH2 + 2 H+ + SufBCD with two bound [2Fe-2S] clusters => FAD + SufBCD with bound [4Fe-4S] cluster | cytoplasm | - | SCO1925 and SCO1922 and SCO1924 | -
SUF [4Fe-4S] Transfer | 4 H+ + SufBCD with bound [4Fe-4S] cluster => [4Fe-4S] iron-sulfur cluster + SufBCD scaffold complex | cytoplasm | - | SCO1925 and SCO1922 and SCO1924 | -
iron-sulfur cluster damage (peroxide, spontaneous) | 2 [4Fe-4S] iron-sulfur cluster + Hydrogen peroxide + 2 H+ => 2 [3Fe-4S] damaged iron-sulfur cluster + 2 Fe3+ + 2 H2O | cytoplasm | - | none (spontaneous) | -
iron-sulfur cluster repair | [3Fe-4S] damaged iron-sulfur cluster + Fe2+ => [4Fe-4S] iron-sulfur cluster | cytoplasm | - | - | -
iron-sulfur cluster damage (nitrous oxide, spontaneous) | 2 [4Fe-4S] iron-sulfur cluster + 2 H+ + 2 Nitric oxide => 2 [3Fe-4S] damaged iron-sulfur cluster + 2 Fe3+ + H2O + Nitrous oxide | cytoplasm | - | none (spontaneous) | -
Fe(III) reduction | FADH2 + 2 Fe3+ => FAD + 2 Fe2+ + 2 H+ | cytoplasm | - | - | -
Ferrochelatase | Fe2+ + Protoporphyrin => 2 H+ + Protoheme | cytoplasm | 4.99.1.1 | SCO5859 | -
SUF [2Fe-2S] Synthesis | ATP + FADH2 + 2 Fe2+ + H2O + SufBCD scaffold complex + 2 SufSE with bound sulfur => ADP + FAD + 7 H+ + Phosphate + SufBCD with bound [2Fe-2S] cluster + 2 SufSE sulfur acceptor complex | cytoplasm | - | SCO1925 and SCO1922 and SCO1924 and SCO1921 | -
SUF [2Fe-2S] Transfer | 4 H+ + SufBCD with bound [2Fe-2S] cluster => [2Fe-2S] iron-sulfur cluster + SufBCD scaffold complex | cytoplasm | - | SCO1925 and SCO1922 and SCO1924 | -
SUF Cysteine desulfuration | L-Cysteine + SufSE sulfur acceptor complex => L-Alanine + SufSE with bound sulfur | cytoplasm | - | SCO1921 | -
sirohydrochlorin ferrochelatase | Fe2+ + sirohydrochlorin => 3 H+ + Siroheme | cytoplasm | 4.99.1.4 | SCO1553 | -
Lipoate synthase | [4Fe-4S] iron-sulfur cluster + 2 S-Adenosyl-L-methionine + NAD+ + Protein N6-(octanoyl)lysine => [2Fe-2S] iron-sulfur cluster + 2 5'-Deoxyadenosine + 2 Fe2+ + Protein N6-(lipoyl)lysine + 2 L-Methionine + NADH | cytoplasm | - | SCO2194 | -
5'-deoxyadenosine nuclosidase | 5'-Deoxyadenosine + H2O => 5'-deoxyribose + Adenine | cytoplasm | - | - | -
MoaD sulfuration (nadh, assumed) | [Enzyme]-S-sulfanylcysteine + MoaD Protein with bound AMP + NADH => AMP + [Enzyme]-cysteine + MoaD Protein with thiocarboxylate + NAD+ | cytoplasm | - | SCO5486 and SCO5201 | -
molybdopterin synthase | cyclic pyranopterin monophosphate + Cu2+ + 2 MoaD Protein with thiocarboxylate => 5 H+ + 2 MoaD Protein with carboxylate + molybdopterin | cytoplasm | - | SCO5201 | -
molybdopterin synthase sulfurylase | ATP + H+ + MoaD Protein with carboxylate => MoaD Protein with bound AMP + Diphosphate | cytoplasm | - | SCO5178 | -
molybdopterin adenylyltransferase | ATP + H+ + molybdopterin => Adenylated molybdopterin + Diphosphate | cytoplasm | 2.7.7.75 | SCO3179 | -
bis-molybdenum cofactor synthase | molybdenum cofactor + Adenylated molybdopterin => AMP + bis-molybdenum cofactor + Cu2+ | cytoplasm | - | SCO3181 or SCO3827 | -
bis-molybdopterin guanine dinucleotide synthase (single GDP) | bis-molybdenum cofactor + GTP + H+ => bis-molybdopterin mono-guanine dinucleotide + Diphosphate | cytoplasm | - | SCO3828 | -
bis-molybdopterin guanine dinucleotide synthase | bis-molybdopterin mono-guanine dinucleotide + GTP + H+ => bis-molybdopterin guanine dinucleotide + Diphosphate | cytoplasm | - | SCO3828 | -
tungsten bispterin cofactor synthase | Adenylated molybdopterin + tungsten binding cofactor => AMP + tungsten bispterin cofactor + Cu2+ | cytoplasm | - | SCO3181 or SCO3827 | -
tungsten bispterin guanine dinucleotide synthase (single GDP) | tungsten bispterin cofactor + GTP + H+ => tungsten bispterin cofactor mono-guanine dinucleotide + Diphosphate | cytoplasm | - | SCO3828 | -
tungsten bispterin guanine dinucleotide synthase | tungsten bispterin cofactor mono-guanine dinucleotide + GTP + H+ => tungsten bispterin cofactor guanine dinucleotide + Diphosphate | cytoplasm | - | SCO3828 | -
molybdenum cofactor synthase | 2 H+ + Molybdate + Adenylated molybdopterin => AMP + Cu2+ + H2O + molybdenum cofactor | cytoplasm | 2.10.1.1 | SCO3181 or SCO3827 | -
molybdopterin guanine dinucleotide synthase | GTP + H+ + molybdenum cofactor => molybdopterin guanine dinucleotide + Diphosphate | cytoplasm | - | SCO3828 | -
tungsten pterin cofactor synthase | 2 H+ + Adenylated molybdopterin + Tungstate => AMP + Cu2+ + H2O + tungsten binding cofactor | cytoplasm | - | SCO3181 or SCO3827 | -
pyridoxal kinase | ATP + Pyridoxal <=> ADP + H+ + Pyridoxal 5'-phosphate | cytoplasm | 2.7.1.35 | - | -
Glutamyl-tRNA synthetase | ATP + L-Glutamate + tRNA (Glu) => AMP + L-Glutamyl-tRNA(Glu) + Diphosphate | cytoplasm | 6.1.1.17 | SCO5547 or SCO5498 or SCO5499 | -
glutamyl-tRNA reductase | L-Glutamyl-tRNA(Glu) + H+ + NADPH => L-Glutamate 1-semialdehyde + NADP+ + tRNA (Glu) | cytoplasm | 1.2.1.70 | SCO3319 | -
glutamate-1-semialdehyde aminotransferase | L-Glutamate 1-semialdehyde <=> 5-Amino-4-oxopentanoate | cytoplasm | 5.4.3.8 | SCO0401 or SCO4469 | -
porphobilinogen synthase | 2 5-Amino-4-oxopentanoate => 2 H2O + H+ + Porphobilinogen | cytoplasm | 4.2.1.24 | SCO3311 | -
hydroxymethylbilane synthase | H2O + 4 Porphobilinogen => Hydroxymethylbilane + 4 Ammonium | cytoplasm | 2.5.1.61 | SCO7343 or SCO3318 | -
uroporphyrinogen-III synthase | Hydroxymethylbilane => H2O + Uroporphyrinogen III | cytoplasm | 4.2.1.75 | SCO2958 or SCO3317 | -
uroporphyrinogen methyltransferase | 2 S-Adenosyl-L-methionine + Uroporphyrinogen III => 2 S-Adenosyl-L-homocysteine + dihydrosirohydrochlorin + H+ | cytoplasm | 2.1.1.107 | SCO1553 or SCO3317 | -
S-adenosyl-L-methionine:cobalt-precorrin-5B (C1)-methyltransferase | S-Adenosyl-L-methionine + Cobalt-precorrin 5B <=> S-Adenosyl-L-homocysteine + cobalt-precorrin 6 + H+ | cytoplasm | 2.1.1.195 | - | -
cobalt-precorrin-6A reductase | cobalt-precorrin 6 + H+ + NADPH => cobalt-dihydro-precorrin 6 + NADP+ | cytoplasm | 1.3.1.54 | SCO3283 | -
sirohydrochlorin dehydrogenase (NAD) | dihydrosirohydrochlorin + NAD+ => H+ + NADH + sirohydrochlorin | cytoplasm | 1.3.1.76 | SCO1553 | -
uroporphyrinogen decarboxylase (uroporphyrinogen III) | 4 H+ + Uroporphyrinogen III => 4 CO2 + Coproporphyrinogen III | cytoplasm | 4.1.1.37 | SCO6031 | -
Oxygen Independent coproporphyrinogen-III oxidase | 2 S-Adenosyl-L-methionine + Coproporphyrinogen III => 2 CO2 + 2 5'-Deoxyadenosine + 2 L-Methionine + Protoporphyrinogen IX | cytoplasm | 1.3.99.22 | SCO2559 | -
protoporphyrinogen oxidase (aerobic) | 1.5 O2 + Protoporphyrinogen IX => 3 H2O + Protoporphyrin | cytoplasm | 1.3.3.4 | SCO6041 | -
O-Phospho-4-hydroxy-L-threonine:2-oxoglutarate aminotransferase | L-Glutamate + 2-Oxo-3-hydroxy-4-phosphobutanoate <=> 2-Oxoglutarate + O-Phospho-4-hydroxy-L-threonine | cytoplasm | 2.6.1.52 | SCO4366 | -
2-succinyl-5-enolpyruvyl-6-hydroxy-3-cyclohexene-1-carboxylate synthase | 2-Oxoglutarate + H+ + Isochorismate <=> 2-Succinyl-5-enolpyruvyl-6-hydroxy-3-cyclohexene-1-carboxylate + CO2 | cytoplasm | 2.2.1.9 | - | -
2-succinyl-6-hydroxy-2,4-cyclohexadiene-1-carboxylate synthase | 2-Succinyl-5-enolpyruvyl-6-hydroxy-3-cyclohexene-1-carboxylate => SHCHC + Pyruvate | cytoplasm | 4.2.99.20 | - | -
o-succinylbenzoate synthase | SHCHC <=> H2O + O-succinylbenzoate | cytoplasm | 4.2.1.113 | - | -
o-succinylbenzoate-CoA ligase | ATP + CoA + O-succinylbenzoate <=> AMP + Diphosphate + o-Succinylbenzoyl-CoA | cytoplasm | 6.2.1.26 | - | -
naphthoate synthase | o-Succinylbenzoyl-CoA => CoA + 1,4-Dihydroxy-2-naphthoate | cytoplasm | 4.1.3.36 | - | -
4-Hydroxy-L-threonine synthase | H2O + O-Phospho-4-hydroxy-L-threonine => 4-Hydroxy-L-threonine + Phosphate | cytoplasm | 4.2.3.1 | SCO4293 or SCO5355 | -
adenosylcobyric acid synthase (glutamine-hydrolysing) | Adenosyl cobyrinate diamide + 4 ATP + 4 L-Glutamine + 4 H2O => adenosyl-cobyric acid + 4 ADP + 4 L-Glutamate + 4 H+ + 4 Phosphate | cytoplasm | 6.3.5.10 | SCO1848 | -
aspartate 1-decarboxylase | L-Aspartate + H+ => beta-Alanine + CO2 | cytoplasm | 4.1.1.11, 4.1.1.15 | SCO0978 or SCO3416 | -
L-aspartate oxidase | L-Aspartate + Ubiquinone => Iminoaspartate + ubiquinol-8 | cytoplasm | 1.4.3.16 | SCO3382 | -
quinolinate synthase | Dihydroxyacetone phosphate + Iminoaspartate => 2 H2O + H+ + Phosphate + Quinolinate | cytoplasm | 2.5.1.72 | SCO2162 | -
nicotinate-nucleotide diphosphorylase (carboxylating) | 2 H+ + 5-Phospho-alpha-D-ribose 1-diphosphate + Quinolinate => CO2 + Nicotinate D-ribonucleotide + Diphosphate | cytoplasm | 2.4.2.19 | SCO3381 | -
Nicotinate-nucleotide dimethylbenzimidazole phosphoribosyltransferase | 5,6-Dimethylbenzimidazole + Nicotinate D-ribonucleotide <=> N1-(5-Phospho-alpha-D-ribosyl)-5,6-dimethylbenzimidazole + H+ + Nicotinate | cytoplasm | 2.4.2.21 | SCO1554 or SCO2175 | -
alpha-ribazole 5-phosphate phosphatase | N1-(5-Phospho-alpha-D-ribosyl)-5,6-dimethylbenzimidazole + H2O => Phosphate + N1-(alpha-D-ribosyl)-5,6-dimethylbenzimidazole | cytoplasm | 3.1.3.73 | SCO2299 | -
Adenosylcobalamin 5'-phosphate synthase | Adenosine-GDP-cobinamide + N1-(alpha-D-ribosyl)-5,6-dimethylbenzimidazole => Adenosylcobalamin + GMP + H+ | cytoplasm | 2.7.8.26 | SCO2177 | -
cob(I)alamin adenosyltransferase | ATP + Cob(I)alamin + H+ <=> Adenosylcobalamin + Inorganic triphosphate | cytoplasm | 2.5.1.17 | SCO1851 or SCO5381 | -
Cobinamide adenyltransferase | ATP + Cobinamide + H+ <=> Adenosyl cobinamide + Inorganic triphosphate | cytoplasm | 2.5.1.17 | SCO1851 or SCO5381 | -
Adenosyl cobinamide kinase | Adenosyl cobinamide + ATP => Adenosyl cobinamide phosphate + ADP + H+ | cytoplasm | 2.7.1.156 | SCO2173 | -
Adenosyl cobinamide phosphate guanyltransferase | Adenosyl cobinamide phosphate + GTP + H+ => Adenosine-GDP-cobinamide + Diphosphate | cytoplasm | 2.7.7.62 | SCO2173 | -
nicotinic acid mononucleotide pyrophosphorylase | ATP + H2O + Nicotinate + 5-Phospho-alpha-D-ribose 1-diphosphate => ADP + Nicotinate D-ribonucleotide + Phosphate + Diphosphate | cytoplasm | 6.3.4.21 | SCO0171 or SCO2917 | -
nicotinamidase | H2O + Nicotinamide <=> Nicotinate + Ammonium | cytoplasm | 3.5.1.19 | SCO2918 | -
L-aspartate oxidase | L-Aspartate + Fumarate => Iminoaspartate + Succinate | cytoplasm | 1.5.99 | SCO3382 | -
L-aspartate oxidase | L-Aspartate + O2 => Hydrogen peroxide + Iminoaspartate | cytoplasm | 1.4.3.16 | SCO3382 | -
cobalt-precorrin 5A acylhydrolase | Cobalt-precorrin 5A + H2O <=> Acetaldehyde + Cobalt-precorrin 5B | cytoplasm | 3.7.1.12 | SCO1857 | -
cobalt-precorrin-2 C20-methyltransferase | S-Adenosyl-L-methionine + cobalt-precorrin 2 => S-Adenosyl-L-homocysteine + Cobalt-factor III | cytoplasm | 2.1.1.151 | SCO1853 | -
cobalt-precorrin-3B C17-methyltransferase | S-Adenosyl-L-methionine + cobalt-precorrin 3 => S-Adenosyl-L-homocysteine + cobalt-precorrin 4 | cytoplasm | 2.1.1.131 | SCO1857 | -
cyclic pyranopterin monophosphate synthase | GTP + H2O => cyclic pyranopterin monophosphate + Diphosphate | cytoplasm | 4.1.99.18 | SCO1821 and SCO3180 | -
3,4-Dihydroxy-2-butanone-4-phosphate synthase | D-Ribulose 5-phosphate => 3,4-dihydroxy-2-butanone 4-phosphate + Formate + H+ | cytoplasm | 4.1.99.12 | SCO1441 | -
riboflavin synthase | 4-(1-D-Ribitylamino)-5-aminouracil + 3,4-dihydroxy-2-butanone 4-phosphate => 6,7-Dimethyl-8-(1-D-ribityl)lumazine + 2 H2O + Phosphate | cytoplasm | 2.5.1.78 | SCO1440 | -
riboflavin synthase | 2 6,7-Dimethyl-8-(1-D-ribityl)lumazine => 4-(1-D-Ribitylamino)-5-aminouracil + Riboflavin | cytoplasm | 2.5.1.9 | SCO1443 | -
flavin reductase | H+ + NADPH + Riboflavin <=> NADP+ + Reduced riboflavin | cytoplasm | 6.2.1.1 | SCO6102 | -
riboflavin kinase | ATP + Riboflavin <=> ADP + FMN + H+ | cytoplasm | 2.7.1.26 | SCO5711 | -
FMN adenylyltransferase | ATP + FMN + H+ <=> FAD + Diphosphate | cytoplasm | 2.7.7.2 | SCO5711 | -
FMN reductase | FMN + H+ + NADH <=> Reduced FMN + NAD+ | cytoplasm | 1.5.1.42 | SCO3295 | -
5,6-dimethylbenzimidazole synthase | Reduced FMN + O2 => Dialuric acid + 5,6-Dimethylbenzimidazole + D-Erythrose 4-phosphate | cytoplasm | 1.14.99.40 | - | -
Erythrose 4-phosphate dehydrogenase | D-Erythrose 4-phosphate + H2O + NAD+ => 4-Phospho-D-erythronate + 2 H+ + NADH | cytoplasm | 1.2.1.72 | SCO1947 or SCO7040 or SCO7511 | -
FMN reductase | FMN + H+ + NADPH <=> Reduced FMN + NADP+ | cytoplasm | 1.5.1.38 | SCO3295 or SCO6102 | -
2,3-dihydro-2,3-dihydroxybenzoate dehydrogenase | (2S,3S)-2,3-dihydroxy-2,3-dihydrobenzoate + NAD+ => 2,3-dihydroxybenzoate + H+ + NADH | cytoplasm | 1.3.1.28 | SCO4168 | -
2,3-dihydroxybenzoate-AMP ligase;(2,3-dihydroxybenzoyl)adenylate synthase | 2,3-dihydroxybenzoate + ATP + H+ => 2,3-dihydroxybenzoyladenylate + Diphosphate | cytoplasm | 2.7.7.58 | SCO7681 | -
ATP-dependent DNA helicase | Dihydroneopterin phosphate + H2O => Dihydroneopterin + H+ + Phosphate | cytoplasm | 3.6.1.- | - | -
dihydroneopterin aldolase reversible | Dihydroneopterin <=> 6-hydroxymethyl dihydropterin + Glycolaldehyde | cytoplasm | 4.1.2.25 | SCO3400 | -
6-hydroxymethyl-dihydropterin pyrophosphokinase | 6-hydroxymethyl dihydropterin + ATP <=> 6-hydroxymethyl-dihydropterin pyrophosphate + AMP + H+ | cytoplasm | 2.7.6.3 | SCO3401 | -
Dihydroneopterin epimerase | Dihydroneopterin <=> Dihydromonapterin | cytoplasm | - | SCO3400 | -
1-Deoxy-D-xylulose kinase | ATP + 1-deoxy-D-xylulose => ADP + 1-deoxy-D-xylulose 5-phosphate + H+ | cytoplasm | 2.7.1 | SCO1170 or SCO2462 | -
FAD reductase | FAD + H+ + NADPH => FADH2 + NADP+ | cytoplasm | 1.5.1.45 | SCO6102 | -
S-hydroxymethyl-glutathione dehydrogenase;NAD- and glutathione-dependent formaldehyde dehydrogenase;hydroxymethylglutathione dehydrogenase (NADH) | S-(hydroxymethyl)glutathione + NAD+ => S-formylglutathione + H+ + NADH | cytoplasm | 1.1.1.284 | SCO1705 | -
S-(hydroxymethyl)glutathione synthase (spontaneous) | S-(hydroxymethyl)glutathione => Formaldehyde + Reduced glutathione | cytoplasm | 4.4.1.22 | - | -
GDP diphosphokinase | ATP + GDP => AMP + H+ + Guanosine 3',5'-bis(diphosphate) | cytoplasm | 2.7.6.5 | SCO1513 or SCO5794 | -
guanosine-3',5'-bis(diphosphate) 3'-diphosphatase | H2O + Guanosine 3',5'-bis(diphosphate) => GDP + Diphosphate | cytoplasm | 3.1.7.2 | SCO1513 or SCO5794 | -
GTP cyclohydrolase I | GTP + H2O => 2-Amino-4-hydroxy-6-(erythro-1,2,3-trihydroxypropyl)dihydropteridine triphosphate + Formate + H+ | cytoplasm | 3.5.4.16 | SCO3403 | -
GTP cyclohydrolase II (25drapp) | GTP + 3 H2O => 2,5-Diamino-6-(ribosylamino)-4-(3H)-pyrimidinone 5'-phosphate + Formate + 2 H+ + Diphosphate | cytoplasm | 3.5.4.25 | SCO1441 or SCO2687 or SCO6655 | -
diaminohydroxyphosphoribosylaminopryrimidine deaminase (25drapp) | 2,5-Diamino-6-(ribosylamino)-4-(3H)-pyrimidinone 5'-phosphate + H2O + H+ => 5-Amino-6-(5'-phosphoribosylamino)uracil + Ammonium | cytoplasm | 3.5.4.26 | SCO2688 | -
5-amino-6-(5-phosphoribosylamino)uracil reductase | 5-Amino-6-(5'-phosphoribosylamino)uracil + H+ + NADPH <=> 5-Amino-6-(5'-phosphoribitylamino)uracil + NADP+ | cytoplasm | 1.1.1.193 | SCO2688 or SCO6058 or SCO4106 | -
pyrimidine phosphatase | 5-Amino-6-(5'-phosphoribitylamino)uracil + H2O => 4-(1-D-Ribitylamino)-5-aminouracil + Phosphate | cytoplasm | 3.1.3.- | - | -
GTP diphosphokinase | ATP + GTP => AMP + Guanosine 3'-diphosphate 5'-triphosphate + H+ | cytoplasm | 2.7.6.5 | SCO1513 or SCO5794 | -
guanosine 3'-diphosphate 5'-triphosphate 3'-diphosphatase | Guanosine 3'-diphosphate 5'-triphosphate + H2O => GTP + Diphosphate | cytoplasm | 3.1.7.2 | SCO1513 or SCO5794 | -
guanosine-5'-triphosphate,3'-diphosphate diphosphatase | Guanosine 3'-diphosphate 5'-triphosphate + H2O => H+ + Phosphate + Guanosine 3',5'-bis(diphosphate) | cytoplasm | 3.6.1.11, 3.6.1.40 | SCO3093 or SCO3348 | -
4-hydroxybenzoate octaprenyltransferase | 4-hydroxybenzoate + all-trans-Octaprenyl diphosphate => 3-octaprenyl-4-hydroxybenzoate + Diphosphate | cytoplasm | 2.5.1.39 | SCO3242 or SCO4491 or SCO6574 | -
3-octaprenyl-4-hydroxybenzoate decarboxylase | 3-octaprenyl-4-hydroxybenzoate + H+ => 2-octaprenylphenol + CO2 | cytoplasm | 4.1.1.98 | SCO4490 or SCO4492 | -
hydroxymethylpyrimidine kinase (ATP) | 4-Amino-5-hydroxymethyl-2-methylpyrimidine + ATP <=> 4-Amino-2-methyl-5-phosphomethylpyrimidine + ADP + H+ | cytoplasm | 2.7.1.49 | SCO5563 | -
phosphomethylpyrimidine kinase | 4-Amino-2-methyl-5-phosphomethylpyrimidine + ATP <=> 2-Methyl-4-amino-5-hydroxymethylpyrimidine diphosphate + ADP | cytoplasm | 2.7.4.7 | SCO5563 | -
isochorismate synthase | chorismate <=> Isochorismate | cytoplasm | 5.4.4.2 | SCO7691 | -
Lipoate-ATP adenylate transferase | ATP + Lipoate => lipoyl-AMP + Diphosphate | cytoplasm | 6.3.1.20 | SCO6423 | -
Lipoyl-adenylate protein ligase | lipoyl-AMP => AMP + H+ + Protein N6-(lipoyl)lysine | cytoplasm | 6.3.1.20 | SCO6423 | -
Lipoyl(octanoyl) transferase | H+ + Octanoyl-ACP (n-C8:0ACP) => acyl carrier protein + Protein N6-(octanoyl)lysine | cytoplasm | 2.3.1.181 | SCO2193 | -
threonine-phosphate synthase | ATP + L-Threonine <=> ADP + H+ + L-Threonine O-3-phosphate | cytoplasm | 2.7.1.177 | - | -
threonine-phosphate decarboxylase | H+ + L-Threonine O-3-phosphate => D-1-Aminopropan-2-ol O-phosphate + CO2 | cytoplasm | 4.1.1.81 | SCO1859 | -
malonyl-CoA:malonamoyl-[acyl-carrier protein] malonyltransferase | 8 H+ + 8 Malonyl-CoA + Malonamoyl-[acyl-carrier protein] <=> 8 CO2 + 8 CoA + 18-Carbamoyl-3,5,7,9,11,13,15,17-octaoxooctadecanoyl-[acp] | cytoplasm | 2.3.1.260 | SCO5087 and SCO5088 | -
NAD diphosphatase | H2O + NAD+ => AMP + 2 H+ + NMN | cytoplasm | 3.6.1.22 | SCO5186 | -
nicotinamide-nucleotide adenylyltransferase | ATP + H+ + NMN <=> NAD+ + Diphosphate | cytoplasm | 2.7.7.18 | SCO2579 | -
NMN amidohydrolase | H2O + NMN => Ammonium + Nicotinate D-ribonucleotide | cytoplasm | 3.5.1.42 | SCO5754 | -
NAD kinase | ATP + NAD+ => ADP + H+ + NADP+ | cytoplasm | 2.7.1.23 | SCO0410 or SCO1781 | -
NAD synthase (nh3) | ATP + Deamino-NAD+ + Ammonium => AMP + H+ + NAD+ + Diphosphate | cytoplasm | 6.3.1.5, 6.3.5.1 | SCO0506 or SCO2238 | -
Octanoate non-lipoylated apo domain ligase | ATP + H+ + octanoate (n-C8:0) => AMP + Protein N6-(octanoyl)lysine + Diphosphate | cytoplasm | - | SCO6423 | -
3-Oxo-glutaryl-[ACP] methyl ester reductase | H+ + NADPH + 3-Oxo-glutaryl-[acyl-carrier protein] methyl ester => 3-Hydroxyglutaryl-[acyl-carrier protein] methyl ester + NADP+ | cytoplasm | 1.1.1.100 | SCO0330 or SCO1345 or SCO1346 or SCO1815 or SCO1831 or SCO4501 or SCO4681 | -
3-Oxo-glutaryl-[ACP] methyl ester dehydratase | 3-Hydroxyglutaryl-[acyl-carrier protein] methyl ester => Enoylglutaryl-[acyl-carrier protein] methyl ester + H2O | cytoplasm | 4.2.1.59 | - | -
Enoylglutaryl-[ACP] methyl ester reductase | Enoylglutaryl-[acyl-carrier protein] methyl ester + H+ + NADPH => Glutaryl-[acyl-carrier protein] methyl ester + NADP+ | cytoplasm | 1.3.1.10 | SCO1814 | -
3-Oxo-pimeloyl-[ACP] methyl ester synthase | Glutaryl-[acyl-carrier protein] methyl ester + H+ + Malonyl-[acyl-carrier protein] => acyl carrier protein + CO2 + 3-Oxo-pimeloyl-[acyl-carrier protein] methyl ester | cytoplasm | 2.3.1.179 | SCO0548 or SCO2390 or SCO1266 or SCO3248 | -
3-Oxo-pimeloyl-[ACP] methyl ester reductase | H+ + NADPH + 3-Oxo-pimeloyl-[acyl-carrier protein] methyl ester => 3-Hydroxypimeloyl-[acyl-carrier protein] methyl ester + NADP+ | cytoplasm | 1.1.1.100 | SCO0330 or SCO1345 or SCO1346 or SCO1815 or SCO1831 or SCO4501 or SCO4681 | -
3-Oxo-pimeloyl-[ACP] methyl ester dehydratase | 3-Hydroxypimeloyl-[acyl-carrier protein] methyl ester => Enoylpimeloyl-[acyl-carrier protein] methyl ester + H2O | cytoplasm | 4.2.1.59 | - | -
Enoylpimeloyl-[ACP] methyl ester reductase | Enoylpimeloyl-[acyl-carrier protein] methyl ester + H+ + NADPH => NADP+ + Pimeloyl-[acyl-carrier protein] methyl ester | cytoplasm | 1.3.1.10 | SCO1814 | -
Pimeloyl-[ACP] methyl ester esterase | H2O + Pimeloyl-[acyl-carrier protein] methyl ester => Methanol + Pimeloyl-[acyl-carrier protein] | cytoplasm | 3.1.1.85 | - | -
pyridoxine kinase | ATP + Pyridoxine <=> ADP + H+ + Pyridoxine 5'-phosphate | cytoplasm | 2.7.1.35 | - | -
pyridoxine 5'-phosphate oxidase | O2 + Pyridoxine 5'-phosphate => Hydrogen peroxide + Pyridoxal 5'-phosphate | cytoplasm | 1.4.3.5 | SCO4387 or SCO4418 | -
thiamine kinase | ATP + Thiamin => ADP + H+ + Thiamin monophosphate | cytoplasm | 2.7.1.89 | - | -
tyrosine lyase | S-Adenosyl-L-methionine + NADPH + L-Tyrosine => p-Cresol + 5'-Deoxyadenosine + dehydroglycine + H+ + L-Methionine + NADP+ | cytoplasm | 4.1.99.19 | SCO2109 | -